Lipopolysaccharide biosynthesis - Magnetospirillum gryphiswaldense MSR-1 v2
KEGG pathway mgy00540
Organism: Magnetospirillum gryphiswaldense MSR-1 v2 (Prokaryotes > Bacteria > Alphaproteobacteria > Magnetospirillum)
Genes are placed on KEGG's reference pathway by orthology. The organism may not use every step.
Only part of this genome's gene assignments is listed here.
Class: Metabolism > Glycan biosynthesis and metabolism

KDO2-lipid A biosynthesis, Raetz pathway, LpxL-LpxM type (module M00060, partly present)
1) UDP-N-acetyl-alpha-D-glucosamine => UDP-3-O-(3-hydroxytetradecanoyl)-N-acetylglucosamine. (3R)-3-Hydroxytetradecanoyl-[acyl-carrier protein] + UDP-N-acetyl-alpha-D-glucosamine <=> Acyl-carrier protein + UDP-3-O-(3-hydroxytetradecanoyl)-N-acetylglucosamine (R04567, EC 2.3.1.129). Catalysed by UDP-N-acetylglucosamine acyltransferase: lpxA (MGMSRv2__1195).
2) UDP-3-O-(3-hydroxytetradecanoyl)-N-acetylglucosamine => UDP-3-O-(3-hydroxytetradecanoyl)-D-glucosamine. UDP-3-O-(3-hydroxytetradecanoyl)-N-acetylglucosamine + H2O <=> UDP-3-O-(3-hydroxytetradecanoyl)-D-glucosamine + Acetate (R04587, EC 3.5.1.108). Catalysed by UDP-3-O-[3-hydroxymyristoyl] N-acetylglucosamine deacetylase: lpxC (MGMSRv2__2504).
3) UDP-3-O-(3-hydroxytetradecanoyl)-D-glucosamine => UDP-2,3-bis(3-hydroxytetradecanoyl)glucosamine. UDP-3-O-(3-hydroxytetradecanoyl)-D-glucosamine + (3R)-3-Hydroxytetradecanoyl-[acyl-carrier protein] <=> UDP-2,3-bis(3-hydroxytetradecanoyl)glucosamine + Acyl-carrier protein (R04550, EC 2.3.1.191). Catalysed by UDP-3-O-[3-hydroxymyristoyl] glucosamine N-acyltransferase: lpxD (MGMSRv2__1197).
4) UDP-2,3-bis(3-hydroxytetradecanoyl)glucosamine => Lipid X. Reaction R04549.
5) UDP-2,3-bis(3-hydroxytetradecanoyl)glucosamine + Lipid X => Lipid A disaccharide. Reaction R04606.
6) Lipid A disaccharide => 2,3,2'3'-Tetrakis(3-hydroxytetradecanoyl)-D-glucosaminyl-1,6-beta-D-glucosamine 1,4'-bisphosphate. ATP + Lipid A disaccharide <=> ADP + 2,3,2'3'-Tetrakis(3-hydroxytetradecanoyl)-D-glucosaminyl-1,6-beta-D-glucosamine 1,4'-bisphosphate (R04657, EC 2.7.1.130). Catalysed by tetraacyldisaccharide 4'-kinase: lpxK (MGMSRv2__0128).
7) 2,3,2'3'-Tetrakis(3-hydroxytetradecanoyl)-D-glucosaminyl-1,6-beta-D-glucosamine 1,4'-bisphosphate => 3-Deoxy-D-manno-octulosonyl-lipid IV(A). 2,3,2'3'-Tetrakis(3-hydroxytetradecanoyl)-D-glucosaminyl-1,6-beta-D-glucosamine 1,4'-bisphosphate + CMP-3-deoxy-D-manno-octulosonate <=> 3-Deoxy-D-manno-octulosonyl-lipid IV(A) + CMP (R04658, EC 2.4.99.12). Catalysed by 3-deoxy-D-manno-octulosonic-acid transferase: kdtA (MGMSRv2__0127).
8) 3-Deoxy-D-manno-octulosonyl-lipid IV(A) => KDO2-lipid IVA. 3-Deoxy-D-manno-octulosonyl-lipid IV(A) + CMP-3-deoxy-D-manno-octulosonate <=> KDO2-lipid IVA + CMP (R05074, EC 2.4.99.13). Catalysed by 3-deoxy-D-manno-octulosonic-acid transferase: kdtA.
9) KDO2-lipid IVA => Lauroyl-KDO2-lipid IV(A). Reaction R05146.
10) Lauroyl-KDO2-lipid IV(A) => KDO2-lipid A. Reaction R05075.

Further reactions
3-Deoxy-D-manno-octulosonyl-lipid IV(A) + CMP-3-deoxy-D-manno-octulosonate <=> Di[3-deoxy-D-manno-octulosonyl]-lipid IV(A) + CMP (R06285, EC 2.4.99.13). Catalysed by 3-deoxy-D-manno-octulosonic-acid transferase: kdtA.
